A KEGG organism pathway
Organism: Thermobifida fusca (Prokaryotes > Bacteria > Actinomycetota > Thermobifida) (part 3 of 7)
Derived from the reference map by orthology, which does not show that the pathway is active here.

Reaction sequence 38 (genes listed for only part of it)
(15) (S)-Hydroxydecanoyl-CoA <=> 3-Oxodecanoyl-CoA. Reaction R04743. No gene is listed for this step.
(16) 3-Oxodecanoyl-CoA <=> Octanoyl-CoA + Acetyl-CoA. Octanoyl-CoA + Acetyl-CoA <=> CoA + 3-Oxodecanoyl-CoA (R03778, EC 2.3.1.16). Catalysed by acetyl-CoA acyltransferase: Tfu_0253, Tfu_1278, Tfu_1903.
(17) Octanoyl-CoA <=> trans-Oct-2-enoyl-CoA. Octanoyl-CoA + FAD <=> trans-Oct-2-enoyl-CoA + FADH2 (R03777, EC 1.3.3.6, 1.3.8.7, 1.3.8.8). Catalysed by acyl-CoA oxidase: Tfu_2239; acyl-CoA dehydrogenase: Tfu_1282, Tfu_1284, Tfu_1999, Tfu_2485; long-chain-acyl-CoA dehydrogenase: Tfu_1512.
(18) trans-Oct-2-enoyl-CoA <=> (S)-3-Hydroxyoctanoyl-CoA. (S)-3-Hydroxyoctanoyl-CoA <=> trans-Oct-2-enoyl-CoA + H2O (R04746, EC 4.2.1.17). Catalysed by enoyl-CoA hydratase: Tfu_0067, Tfu_0590.
(19) (S)-3-Hydroxyoctanoyl-CoA <=> 3-Oxooctanoyl-CoA. Reaction R04745. No gene is listed for this step.
(20) 3-Oxooctanoyl-CoA <=> Hexanoyl-CoA + Acetyl-CoA. Hexanoyl-CoA + Acetyl-CoA <=> CoA + 3-Oxooctanoyl-CoA (R04747, EC 2.3.1.16). Catalysed by acetyl-CoA acyltransferase: Tfu_0253, Tfu_1278, Tfu_1903.
(21) Hexanoyl-CoA <=> trans-Hex-2-enoyl-CoA. Hexanoyl-CoA + FAD <=> trans-Hex-2-enoyl-CoA + FADH2 (R04751, EC 1.3.3.6, 1.3.8.7, 1.3.8.8). Catalysed by acyl-CoA oxidase: Tfu_2239; acyl-CoA dehydrogenase: Tfu_1282, Tfu_1284, Tfu_1999, Tfu_2485; long-chain-acyl-CoA dehydrogenase: Tfu_1512.
(22) trans-Hex-2-enoyl-CoA <=> (S)-Hydroxyhexanoyl-CoA. (S)-Hydroxyhexanoyl-CoA <=> trans-Hex-2-enoyl-CoA + H2O (R04749, EC 4.2.1.17). Catalysed by enoyl-CoA hydratase: Tfu_0067, Tfu_0590.
(23) (S)-Hydroxyhexanoyl-CoA <=> 3-Oxohexanoyl-CoA. Reaction R04748. No gene is listed for this step.
(24) 3-Oxohexanoyl-CoA <=> Butanoyl-CoA + Acetyl-CoA. Acetyl-CoA + Butanoyl-CoA <=> CoA + 3-Oxohexanoyl-CoA (R01177, EC 2.3.1.16, 2.3.1.9). Catalysed by acetyl-CoA C-acetyltransferase: Tfu_0436, Tfu_1520, Tfu_2394; acetyl-CoA acyltransferase: Tfu_0253, Tfu_1278, Tfu_1903.
(25) Butanoyl-CoA <=> Crotonoyl-CoA. Butanoyl-CoA + FAD <=> FADH2 + Crotonoyl-CoA (R01175, EC 1.3.3.6, 1.3.8.7). Catalysed by acyl-CoA oxidase: Tfu_2239; acyl-CoA dehydrogenase: Tfu_1282, Tfu_1284, Tfu_1999, Tfu_2485.
(26) Crotonoyl-CoA <=> (S)-3-Hydroxybutanoyl-CoA. (S)-3-Hydroxybutanoyl-CoA <=> Crotonoyl-CoA + H2O (R03026, EC 4.2.1.17). Catalysed by enoyl-CoA hydratase: Tfu_0067, Tfu_0590.
(27) (S)-3-Hydroxybutanoyl-CoA <=> Acetoacetyl-CoA. Reaction R01975. No gene is listed for this step.
(28) Acetoacetyl-CoA <=> Acetyl-CoA. 2 Acetyl-CoA <=> CoA + Acetoacetyl-CoA (R00238, EC 2.3.1.16, 2.3.1.9). Catalysed by acetyl-CoA C-acetyltransferase: Tfu_0436, Tfu_1520, Tfu_2394; acetyl-CoA acyltransferase: Tfu_0253, Tfu_1278, Tfu_1903.

Reaction sequence 39 (genes listed for only part of it)
(1) Acetyl-CoA <=> Pyruvate. Reaction R01196 (Tfu_2674, Tfu_2675), as in the alternative to steps 1-3 of reaction sequence 33.
(2) Pyruvate <=> Phosphoenolpyruvate. ATP + Pyruvate + Orthophosphate <=> AMP + Phosphoenolpyruvate + Diphosphate (R00206, EC 2.7.9.1). Catalysed by pyruvate, orthophosphate dikinase: Tfu_0863.
(3) Phosphoenolpyruvate <=> Oxaloacetate. Orthophosphate + Oxaloacetate <=> H2O + Phosphoenolpyruvate + CO2 (R00345, EC 4.1.1.31). Catalysed by phosphoenolpyruvate carboxylase: Tfu_2554.
(4) Oxaloacetate <=> (S)-Malate. Reaction R00342 (Tfu_0092), as in step 10 of reaction sequence 1.
(5) (S)-Malate <=> Fumarate. Reaction R01082 (Tfu_0459), as in step 9 of reaction sequence 1.
(6) Fumarate <=> Succinate. Reaction R02164 (Tfu_2452, Tfu_2451, Tfu_2453), as in step 8 of reaction sequence 1.
(7) Succinate <=> Succinyl-CoA. Reaction R00405 (Tfu_2576, Tfu_2577), as in step 7 of reaction sequence 1.
(8) Succinyl-CoA <=> 2-Oxoglutarate. Reaction R01197 (Tfu_2674, Tfu_2675), as in the alternative to steps 4-5 of reaction sequence 1.
(9) 2-Oxoglutarate <=> Isocitrate. Reaction R00267 (Tfu_2568), as in step 3 of reaction sequence 1.
(10) Isocitrate <=> cis-Aconitate. Reaction R01900 (Tfu_1925), as in step 2 of reaction sequence 1.
(11) cis-Aconitate <=> Citrate. Reaction R01325 (Tfu_1925), as in step 2 of reaction sequence 1.
(12) Citrate <=> (3S)-Citryl-CoA. Reaction R01322. No gene is listed for this step.
(13) (3S)-Citryl-CoA <=> Oxaloacetate + Acetyl-CoA. Reaction R00354. No gene is listed for this step.

Reaction sequence 40
(1) Uroporphyrinogen III <=> Precorrin 2. Reaction R03194 (Tfu_2221, Tfu_2731), as in step 6 of reaction sequence 13.
(2) Precorrin 2 <=> Precorrin 3A. S-Adenosyl-L-methionine + Precorrin 2 <=> S-Adenosyl-L-homocysteine + Precorrin 3A + H+ (R03948, EC 2.1.1.130). Catalysed by precorrin-2 C20-methyltransferase / precorrin-3B C17-methyltransferase: Tfu_0316.
(3) Precorrin 3A <=> Precorrin 3B. Precorrin 3A + Oxygen + NADH + H+ <=> Precorrin 3B + NAD+ + H2O (R05217, EC 1.14.13.83). Catalysed by precorrin-3B synthase: Tfu_0318.
(4) Precorrin 3B <=> Precorrin 4. S-Adenosyl-L-methionine + Precorrin 3B <=> S-Adenosyl-L-homocysteine + Precorrin 4 (R05180, EC 2.1.1.131). Catalysed by precorrin-2 C20-methyltransferase / precorrin-3B C17-methyltransferase: Tfu_0316.
(5) Precorrin 4 <=> Precorrin 5. S-Adenosyl-L-methionine + Precorrin 4 <=> S-Adenosyl-L-homocysteine + Precorrin 5 (R05181, EC 2.1.1.133). Catalysed by precorrin-4/cobalt-precorrin-4 C11-methyltransferase: Tfu_0315.
(6) Precorrin 5 <=> Precorrin 6X. Precorrin 6X + Acetate + S-Adenosyl-L-homocysteine <=> Precorrin 5 + S-Adenosyl-L-methionine + H2O (R05219, EC 2.1.1.152). Catalysed by precorrin-6A synthase: Tfu_0320.
(7) Precorrin 6X <=> Precorrin 6Y. Precorrin 6Y + NADP+ <=> Precorrin 6X + NADPH + H+ (R05150, EC 1.3.1.54). Catalysed by precorrin-6A/cobalt-precorrin-6A reductase: Tfu_0310.
(8) Precorrin 6Y <=> Precorrin 8X. 2 S-Adenosyl-L-methionine + Precorrin 6Y <=> 2 S-Adenosyl-L-homocysteine + Precorrin 8X + CO2 (R05149, EC 2.1.1.132). Catalysed by precorrin-6B C5,15-methyltransferase / cobalt-precorrin-6B C5,C15-methyltransferase: Tfu_0314.
(9) Precorrin 8X <=> Hydrogenobyrinate (R05177, EC 5.4.99.61). Catalysed by precorrin-8X/cobalt-precorrin-8 methylmutase: Tfu_0317.
(10) Hydrogenobyrinate <=> Hydrogenobyrinate a,c diamide. Hydrogenobyrinate + 2 L-Glutamine + 2 ATP + 2 H2O <=> Hydrogenobyrinate a,c diamide + 2 Orthophosphate + 2 L-Glutamate + 2 ADP (R05224, EC 6.3.5.9). Catalysed by cobyrinic acid a,c-diamide synthase: Tfu_0311.
(11) Hydrogenobyrinate a,c diamide <=> Cob(II)yrinate a,c diamide. Hydrogenobyrinate a,c diamide + Cobalt ion + ATP + H2O <=> Cob(II)yrinate a,c diamide + Orthophosphate + ADP + H+ (R05227, EC 6.6.1.2). Catalysed by cobaltochelatase CobN: Tfu_0319.

Reaction sequence 41 (genes listed for only part of it)
(1) GTP <=> Formamidopyrimidine nucleoside triphosphate. GTP + H2O <=> Formamidopyrimidine nucleoside triphosphate (R00428, EC 3.5.4.16). Catalysed by GTP cyclohydrolase IA: Tfu_2894.
(2) Formamidopyrimidine nucleoside triphosphate <=> 2,5-Diaminopyrimidine nucleoside triphosphate. Formamidopyrimidine nucleoside triphosphate + H2O <=> 2,5-Diaminopyrimidine nucleoside triphosphate + Formate (R05046, EC 3.5.4.16). Catalysed by GTP cyclohydrolase IA: Tfu_2894.
(3) 2,5-Diaminopyrimidine nucleoside triphosphate <=> 2,5-Diamino-6-(5'-triphosphoryl-3',4'-trihydroxy-2'-oxopentyl)-amino-4-oxopyrimidine (R05048, EC 3.5.4.16). Catalysed by GTP cyclohydrolase IA: Tfu_2894.
(4) 2,5-Diamino-6-(5'-triphosphoryl-3',4'-trihydroxy-2'-oxopentyl)-amino-4-oxopyrimidine <=> 7,8-Dihydroneopterin 3'-triphosphate. 7,8-Dihydroneopterin 3'-triphosphate + H2O <=> 2,5-Diamino-6-(5'-triphosphoryl-3',4'-trihydroxy-2'-oxopentyl)-amino-4-oxopyrimidine (R04639, EC 3.5.4.16). Catalysed by GTP cyclohydrolase IA: Tfu_2894.
(5) 7,8-Dihydroneopterin 3'-triphosphate <=> Dihydroneopterin phosphate. Reaction R04638. No gene is listed for this step.
(6) Dihydroneopterin phosphate <=> 7,8-Dihydroneopterin. Reaction R04621. No gene is listed for this step.
  Alternative to steps 5-6: 7,8-Dihydroneopterin 3'-triphosphate <=> 7,8-Dihydroneopterin. 7,8-Dihydroneopterin 3'-triphosphate + 3 H2O <=> 7,8-Dihydroneopterin + 3 Orthophosphate (R04620, EC 3.1.3.1). Catalysed by alkaline phosphatase D: Tfu_1673.
(7) 7,8-Dihydroneopterin <=> 6-(Hydroxymethyl)-7,8-dihydropterin. 7,8-Dihydroneopterin <=> Glycolaldehyde + 6-(Hydroxymethyl)-7,8-dihydropterin (R03504, EC 4.1.2.25). Catalysed by 7,8-dihydroneopterin aldolase/epimerase/oxygenase: Tfu_2891.
(8) 6-(Hydroxymethyl)-7,8-dihydropterin <=> 6-Hydroxymethyl-7,8-dihydropterin diphosphate. ATP + 6-(Hydroxymethyl)-7,8-dihydropterin <=> AMP + 6-Hydroxymethyl-7,8-dihydropterin diphosphate (R03503, EC 2.7.6.3). Catalysed by 2-amino-4-hydroxy-6-hydroxymethyldihydropteridine diphosphokinase: Tfu_2890.
(9) From the product of step 7: 6-(Hydroxymethyl)-7,8-dihydropterin <=> Dihydropteroate. 6-(Hydroxymethyl)-7,8-dihydropterin + 4-Aminobenzoate <=> Dihydropteroate + H2O (R03066, EC 2.5.1.15). Catalysed by dihydropteroate synthase: Tfu_2893.
(10) From the product of step 8: 6-Hydroxymethyl-7,8-dihydropterin diphosphate <=> Dihydropteroate. 6-Hydroxymethyl-7,8-dihydropterin diphosphate + 4-Aminobenzoate <=> Diphosphate + Dihydropteroate (R03067, EC 2.5.1.15). Catalysed by dihydropteroate synthase: Tfu_2893.
(11) Dihydropteroate <=> Dihydrofolate. ATP + Dihydropteroate + L-Glutamate <=> ADP + Orthophosphate + Dihydrofolate (R02237, EC 6.3.2.12, 6.3.2.17). Catalysed by dihydrofolate synthase / folylpolyglutamate synthase: Tfu_2190.
(12) Dihydrofolate <=> Tetrahydrofolate. Reaction R00936 or R00939. No gene is listed for this step.

Reaction sequence 42 (genes listed for only part of it)
(1) L-Aspartate <=> 4-Phospho-L-aspartate. Reaction R00480 (Tfu_0043), as in step 1 of reaction sequence 8.
(2) 4-Phospho-L-aspartate <=> L-Aspartate 4-semialdehyde. Reaction R02291 (Tfu_0042), as in step 2 of reaction sequence 8.
(3) L-Aspartate 4-semialdehyde <=> L-Homoserine. Reaction R01773 (Tfu_2424), as in step 3 of reaction sequence 17. Alternatively: Reaction R01775 (Tfu_2424), as in step 3 of reaction sequence 17.
(4) L-Homoserine <=> O-Succinyl-L-homoserine. Succinyl-CoA + L-Homoserine <=> CoA + O-Succinyl-L-homoserine (R01777, EC 2.3.1.46). Catalysed by homoserine O-acetyltransferase/O-succinyltransferase: Tfu_2822.
(5) O-Succinyl-L-homoserine <=> L-Cystathionine. O-Succinyl-L-homoserine + L-Cysteine <=> L-Cystathionine + Succinate (R03260, EC 2.5.1.48). Catalysed by cystathionine gamma-synthase: Tfu_0440.
(6) From the product of step 3: L-Homoserine <=> O-Phospho-L-homoserine. Reaction R01771 (Tfu_2422), as in step 4 of reaction sequence 17.
(7) O-Phospho-L-homoserine <=> L-Cystathionine. Reaction R13363. No gene is listed for this step.
(8) L-Cystathionine <=> L-Homocysteine. Reaction R01286. No gene is listed for this step.
(9) L-Homocysteine <=> L-Methionine. 5-Methyltetrahydrofolate + L-Homocysteine <=> Tetrahydrofolate + L-Methionine (R00946, EC 2.1.1.13). Catalysed by 5-methyltetrahydrofolate--homocysteine methyltransferase: Tfu_1825.

Reaction sequence 43 (genes listed for only part of it)
(1) D-Glyceraldehyde 3-phosphate + Pyruvate <=> 1-Deoxy-D-xylulose 5-phosphate. Pyruvate + D-Glyceraldehyde 3-phosphate <=> 1-Deoxy-D-xylulose 5-phosphate + CO2 (R05636, EC 2.2.1.7). Catalysed by 1-deoxy-D-xylulose-5-phosphate synthase: Tfu_1917.
(2) 1-Deoxy-D-xylulose 5-phosphate <=> 2-C-Methyl-D-erythritol 4-phosphate. 2-C-Methyl-D-erythritol 4-phosphate + NADP+ <=> 1-Deoxy-D-xylulose 5-phosphate + NADPH + H+ (R05688, EC 1.1.1.267). Catalysed by 1-deoxy-D-xylulose-5-phosphate reductoisomerase: Tfu_0747.
(3) 2-C-Methyl-D-erythritol 4-phosphate <=> 4-(Cytidine 5'-diphospho)-2-C-methyl-D-erythritol. 2-C-Methyl-D-erythritol 4-phosphate + CTP <=> 4-(Cytidine 5'-diphospho)-2-C-methyl-D-erythritol + Diphosphate (R05633, EC 2.7.7.60). Catalysed by 2-C-methyl-D-erythritol 4-phosphate cytidylyltransferase: Tfu_2539.
(4) 4-(Cytidine 5'-diphospho)-2-C-methyl-D-erythritol <=> 2-Phospho-4-(cytidine 5'-diphospho)-2-C-methyl-D-erythritol. 4-(Cytidine 5'-diphospho)-2-C-methyl-D-erythritol + ATP <=> 2-Phospho-4-(cytidine 5'-diphospho)-2-C-methyl-D-erythritol + ADP (R05634, EC 2.7.1.148). Catalysed by 4-diphosphocytidyl-2-C-methyl-D-erythritol kinase: Tfu_0407.
(5) 2-Phospho-4-(cytidine 5'-diphospho)-2-C-methyl-D-erythritol <=> 2-C-Methyl-D-erythritol 2,4-cyclodiphosphate. 2-Phospho-4-(cytidine 5'-diphospho)-2-C-methyl-D-erythritol <=> 2-C-Methyl-D-erythritol 2,4-cyclodiphosphate + CMP (R05637, EC 4.6.1.12). Catalysed by 2-C-methyl-D-erythritol 2,4-cyclodiphosphate synthase: Tfu_2906.
(6) 2-C-Methyl-D-erythritol 2,4-cyclodiphosphate <=> 1-Hydroxy-2-methyl-2-butenyl 4-diphosphate. 2-C-Methyl-D-erythritol 2,4-cyclodiphosphate + 2 Reduced ferredoxin <=> 1-Hydroxy-2-methyl-2-butenyl 4-diphosphate + H2O + 2 Oxidized ferredoxin (R08689, EC 1.17.7.1). Catalysed by (E)-4-hydroxy-3-methylbut-2-enyl-diphosphate synthase: Tfu_0749. Alternatively: 1-Hydroxy-2-methyl-2-butenyl 4-diphosphate + H2O + Oxidized flavodoxin <=> 2-C-Methyl-D-erythritol 2,4-cyclodiphosphate + Reduced flavodoxin (R10859, EC 1.17.7.3). Catalysed by (E)-4-hydroxy-3-methylbut-2-enyl-diphosphate synthase: Tfu_0749.
(7) 1-Hydroxy-2-methyl-2-butenyl 4-diphosphate <=> Isopentenyl diphosphate. 1-Hydroxy-2-methyl-2-butenyl 4-diphosphate + 2 Reduced ferredoxin + 2 H+ <=> Isopentenyl diphosphate + 2 Oxidized ferredoxin + H2O (R05884, EC 1.17.7.4). Catalysed by 4-hydroxy-3-methylbut-2-en-1-yl diphosphate reductase: Tfu_0471.
(8) Isopentenyl diphosphate <=> Dimethylallyl diphosphate. Reaction R01123. No gene is listed for this step.

Reaction sequence 44
(1) L-Glutamine <=> Carbamoyl phosphate. 2 ATP + L-Glutamine + HCO3- + H2O <=> 2 ADP + Orthophosphate + L-Glutamate + Carbamoyl phosphate (R00575, EC 6.3.5.5). Catalysed by carbamoyl-phosphate synthase large subunit: Tfu_1057; carbamoyl-phosphate synthase small subunit: Tfu_1056.
(2) Carbamoyl phosphate <=> N-Carbamoyl-L-aspartate. Carbamoyl phosphate + L-Aspartate <=> Orthophosphate + N-Carbamoyl-L-aspartate (R01397, EC 2.1.3.2). Catalysed by aspartate carbamoyltransferase catalytic subunit: Tfu_1054.
(3) N-Carbamoyl-L-aspartate <=> (S)-Dihydroorotate. (S)-Dihydroorotate + H2O <=> N-Carbamoyl-L-aspartate (R01993, EC 3.5.2.3). Catalysed by dihydroorotase: Tfu_1055.
(4) (S)-Dihydroorotate <=> Orotate. (S)-Dihydroorotate + Quinone <=> Orotate + Hydroquinone (R01868, EC 1.3.5.2). Catalysed by dihydroorotate dehydrogenase: Tfu_0927. Alternatively: (S)-Dihydroorotate + NAD+ <=> Orotate + H+ + NADH (R01869, EC 1.3.1.14). Catalysed by dihydroorotate dehydrogenase electron transfer subunit: Tfu_1058; dihydroorotate dehydrogenase (NAD+) catalytic subunit: Tfu_1059.
(5) Orotate + 5-Phospho-alpha-D-ribose 1-diphosphate <=> Orotidine 5'-phosphate. Orotidine 5'-phosphate + Diphosphate <=> Orotate + 5-Phospho-alpha-D-ribose 1-diphosphate (R01870, EC 2.4.2.10). Catalysed by orotate phosphoribosyltransferase: Tfu_3008.
(6) Orotidine 5'-phosphate <=> UMP. Orotidine 5'-phosphate <=> UMP + CO2 (R00965, EC 4.1.1.23). Catalysed by orotidine-5'-phosphate decarboxylase: Tfu_1060.

Reaction sequence 45 (genes listed for only part of it)
(1) L-Leucine <=> 4-Methyl-2-oxopentanoate. L-Leucine + 2-Oxoglutarate <=> 4-Methyl-2-oxopentanoate + L-Glutamate (R01090, EC 2.6.1.42). Catalysed by branched-chain amino acid aminotransferase: Tfu_0616, Tfu_2112.
(2) 4-Methyl-2-oxopentanoate + Enzyme N6-(lipoyl)lysine => [Dihydrolipoyllysine-residue (2-methylpropanoyl)transferase] S-(3-methylbutanoyl)dihydrolipoyllysine. 4-Methyl-2-oxopentanoate + Thiamin diphosphate <=> 3-Methyl-1-hydroxybutyl-ThPP + CO2 (R07601, EC 1.2.4.4). Catalysed by 2-oxoisovalerate dehydrogenase E1 component subunit alpha: Tfu_0180; 2-oxoisovalerate dehydrogenase E1 component subunit beta: Tfu_0181. Then: 3-Methyl-1-hydroxybutyl-ThPP + Enzyme N6-(lipoyl)lysine <=> [Dihydrolipoyllysine-residue (2-methylpropanoyl)transferase] S-(3-methylbutanoyl)dihydrolipoyllysine + Thiamin diphosphate (R07602, EC 1.2.4.4). Catalysed by 2-oxoisovalerate dehydrogenase E1 component subunit alpha: Tfu_0180; 2-oxoisovalerate dehydrogenase E1 component subunit beta: Tfu_0181.
(3) [Dihydrolipoyllysine-residue (2-methylpropanoyl)transferase] S-(3-methylbutanoyl)dihydrolipoyllysine <=> 3-Methylbutanoyl-CoA + Enzyme N6-(dihydrolipoyl)lysine. 3-Methylbutanoyl-CoA + Enzyme N6-(dihydrolipoyl)lysine <=> CoA + [Dihydrolipoyllysine-residue (2-methylpropanoyl)transferase] S-(3-methylbutanoyl)dihydrolipoyllysine (R04097, EC 2.3.1.168). Catalysed by 2-oxoisovalerate dehydrogenase E2 component (dihydrolipoyl transacylase): Tfu_0182.
(4) Enzyme N6-(dihydrolipoyl)lysine <=> Enzyme N6-(lipoyl)lysine. Reaction R07618 (Tfu_0994), as in step 6 of reaction sequence 1.
(5) From the product of step 3: 3-Methylbutanoyl-CoA <=> 3-Methylcrotonyl-CoA. 3-Methylbutanoyl-CoA + FAD <=> 3-Methylcrotonyl-CoA + FADH2 (R04095, EC 1.3.8.7). Catalysed by acyl-CoA dehydrogenase: Tfu_1282, Tfu_1284, Tfu_1999, Tfu_2485.
(6) 3-Methylcrotonyl-CoA <=> 3-Methylglutaconyl-CoA. ATP + 3-Methylcrotonyl-CoA + HCO3- <=> ADP + Orthophosphate + 3-Methylglutaconyl-CoA (R04138, EC 6.4.1.4). Catalysed by 3-methylcrotonyl-CoA carboxylase alpha subunit: Tfu_0947; 3-methylcrotonyl-CoA carboxylase beta subunit: Tfu_0948.
(7) 3-Methylglutaconyl-CoA <=> (S)-3-Hydroxy-3-methylglutaryl-CoA. Reaction R02085. No gene is listed for this step.
(8) (S)-3-Hydroxy-3-methylglutaryl-CoA <=> Acetoacetate. Reaction R01360. No gene is listed for this step.

Reaction sequence 46 (genes listed for only part of it)
(1) Chorismate <=> Isochorismate (R01717, EC 5.4.4.2). Catalysed by isochorismate synthase: Tfu_1872; menaquinone-specific isochorismate synthase: Tfu_1413.
(2) Isochorismate <=> 2-Succinyl-5-enolpyruvyl-6-hydroxy-3-cyclohexene-1-carboxylate. Isochorismate + 2-Oxoglutarate <=> 2-Succinyl-5-enolpyruvyl-6-hydroxy-3-cyclohexene-1-carboxylate + CO2 (R08165, EC 2.2.1.9). Catalysed by 2-succinyl-5-enolpyruvyl-6-hydroxy-3-cyclohexene-1-carboxylate synthase: Tfu_1411.
(3) 2-Succinyl-5-enolpyruvyl-6-hydroxy-3-cyclohexene-1-carboxylate <=> (1R,6R)-6-Hydroxy-2-succinylcyclohexa-2,4-diene-1-carboxylate. Reaction R08166. No gene is listed for this step.
(4) (1R,6R)-6-Hydroxy-2-succinylcyclohexa-2,4-diene-1-carboxylate <=> 2-Succinylbenzoate. 2-Succinylbenzoate + H2O <=> (1R,6R)-6-Hydroxy-2-succinylcyclohexa-2,4-diene-1-carboxylate (R04031, EC 4.2.1.113). Catalysed by o-succinylbenzoate synthase: Tfu_0960, Tfu_1410.
(5) 2-Succinylbenzoate <=> 2-Succinylbenzoyl-CoA. ATP + 2-Succinylbenzoate + CoA <=> AMP + Diphosphate + 2-Succinylbenzoyl-CoA (R04030, EC 6.2.1.26). Catalysed by o-succinylbenzoate---CoA ligase: Tfu_1408.
(6) 2-Succinylbenzoyl-CoA <=> 1,4-Dihydroxy-2-naphthoyl-CoA. 2-Succinylbenzoyl-CoA <=> 1,4-Dihydroxy-2-naphthoyl-CoA + H2O (R07263, EC 4.1.3.36). Catalysed by naphthoate synthase: Tfu_1409.
(7) 1,4-Dihydroxy-2-naphthoyl-CoA <=> 1,4-Dihydroxy-2-naphthoate. Reaction R07262. No gene is listed for this step.
(8) 1,4-Dihydroxy-2-naphthoate + all-trans-Polyprenyl diphosphate <=> Demethylmenaquinol. all-trans-Polyprenyl diphosphate + 1,4-Dihydroxy-2-naphthoate <=> Demethylmenaquinol + Diphosphate + CO2 (R10757, EC 2.5.1.74). Catalysed by 1,4-dihydroxy-2-naphthoate polyprenyltransferase: Tfu_0788.
(9) Demethylmenaquinol <=> Menaquinol. Demethylmenaquinol + S-Adenosyl-L-methionine <=> Menaquinol + S-Adenosyl-L-homocysteine (R09736, EC 2.1.1.163). Catalysed by demethylmenaquinone methyltransferase / 2-methoxy-6-polyprenyl-1,4-benzoquinol methylase: Tfu_2697.

Reaction sequence 47 (genes listed for only part of it)
(1) Phosphoenolpyruvate + D-Erythrose 4-phosphate <=> 2-Dehydro-3-deoxy-D-arabino-heptonate 7-phosphate. Phosphoenolpyruvate + D-Erythrose 4-phosphate + H2O <=> 2-Dehydro-3-deoxy-D-arabino-heptonate 7-phosphate + Orthophosphate (R01826, EC 2.5.1.54). Catalysed by 3-deoxy-7-phosphoheptulonate synthase: Tfu_2350; 3-deoxy-7-phosphoheptulonate synthase: Tfu_1039.
(2) 2-Dehydro-3-deoxy-D-arabino-heptonate 7-phosphate <=> 3-Dehydroquinate. 2-Dehydro-3-deoxy-D-arabino-heptonate 7-phosphate <=> 3-Dehydroquinate + Orthophosphate (R03083, EC 4.2.3.4). Catalysed by 3-dehydroquinate synthase: Tfu_1092.
(3) 3-Dehydroquinate <=> 3-Dehydroshikimate. 3-Dehydroquinate <=> 3-Dehydroshikimate + H2O (R03084, EC 4.2.1.10). Catalysed by 3-dehydroquinate dehydratase II: Tfu_1635.
(4) 3-Dehydroshikimate <=> Shikimate. Reaction R02413. No gene is listed for this step.
(5) Shikimate <=> Shikimate 3-phosphate. ATP + Shikimate <=> ADP + Shikimate 3-phosphate (R02412, EC 2.7.1.71). Catalysed by shikimate kinase: Tfu_1091.
(6) Shikimate 3-phosphate <=> 5-O-(1-Carboxyvinyl)-3-phosphoshikimate. Phosphoenolpyruvate + Shikimate 3-phosphate <=> Orthophosphate + 5-O-(1-Carboxyvinyl)-3-phosphoshikimate (R03460, EC 2.5.1.19). Catalysed by 3-phosphoshikimate 1-carboxyvinyltransferase: Tfu_0544.
(7) 5-O-(1-Carboxyvinyl)-3-phosphoshikimate <=> Chorismate. 5-O-(1-Carboxyvinyl)-3-phosphoshikimate <=> Chorismate + Orthophosphate (R01714, EC 4.2.3.5). Catalysed by chorismate synthase: Tfu_1090.

Reaction sequence 48 (genes listed for only part of it)
(1) GTP <=> 2,5-Diamino-6-(5-phospho-D-ribosylamino)pyrimidin-4(3H)-one. GTP + 4 H2O <=> Formate + 2,5-Diamino-6-(5-phospho-D-ribosylamino)pyrimidin-4(3H)-one + 2 Orthophosphate (R00425, EC 3.5.4.25). Catalysed by 3,4-dihydroxy 2-butanone 4-phosphate synthase / GTP cyclohydrolase II: Tfu_1080.
(2) 2,5-Diamino-6-(5-phospho-D-ribosylamino)pyrimidin-4(3H)-one <=> 5-Amino-6-(5'-phosphoribosylamino)uracil. Reaction R03459. No gene is listed for this step.
(3) 5-Amino-6-(5'-phosphoribosylamino)uracil <=> 5-Amino-6-(5'-phospho-D-ribitylamino)uracil. Reaction R03458. No gene is listed for this step.
(4) 5-Amino-6-(5'-phospho-D-ribitylamino)uracil <=> 5-Amino-6-(1-D-ribitylamino)uracil. Reaction R07280. No gene is listed for this step.
(5) New starting compound: D-Ribulose 5-phosphate <=> L-3,4-Dihydroxybutan-2-one 4-phosphate. D-Ribulose 5-phosphate <=> L-3,4-Dihydroxybutan-2-one 4-phosphate + Formate (R07281, EC 4.1.99.12). Catalysed by 3,4-dihydroxy 2-butanone 4-phosphate synthase / GTP cyclohydrolase II: Tfu_1080.
(6) 5-Amino-6-(1-D-ribitylamino)uracil + L-3,4-Dihydroxybutan-2-one 4-phosphate <=> 6,7-Dimethyl-8-(D-ribityl)lumazine. 5-Amino-6-(1-D-ribitylamino)uracil + L-3,4-Dihydroxybutan-2-one 4-phosphate <=> 6,7-Dimethyl-8-(D-ribityl)lumazine + 2 H2O + Orthophosphate (R04457, EC 2.5.1.78). Catalysed by 6,7-dimethyl-8-ribityllumazine synthase: Tfu_1081.
(7) 6,7-Dimethyl-8-(D-ribityl)lumazine <=> Riboflavin. 2 6,7-Dimethyl-8-(D-ribityl)lumazine <=> Riboflavin + 5-Amino-6-(1-D-ribitylamino)uracil (R00066, EC 2.5.1.9). Catalysed by riboflavin synthase: Tfu_1078.
(8) Riboflavin <=> FMN. ATP + Riboflavin <=> ADP + FMN (R00549, EC 2.7.1.26). Catalysed by riboflavin kinase / FMN adenylyltransferase: Tfu_0782.
(9) FMN <=> FAD. ATP + FMN <=> Diphosphate + FAD (R00161, EC 2.7.7.2). Catalysed by riboflavin kinase / FMN adenylyltransferase: Tfu_0782.

Reaction sequence 49
(1) 5-Amino-6-(1-D-ribitylamino)uracil <=> 5-Amino-5-(4-hydroxybenzyl)-6-(D-ribitylimino)-5,6-dihydrouracil. 5-Amino-6-(1-D-ribitylamino)uracil + L-Tyrosine + S-Adenosyl-L-methionine <=> 5-Amino-5-(4-hydroxybenzyl)-6-(D-ribitylimino)-5,6-dihydrouracil + Iminoglycine + L-Methionine + 5'-Deoxyadenosine (R12161, EC 2.5.1.147). Catalysed by FO synthase: Tfu_2519.
(2) 5-Amino-5-(4-hydroxybenzyl)-6-(D-ribitylimino)-5,6-dihydrouracil <=> 7,8-Didemethyl-8-hydroxy-5-deazariboflavin. 5-Amino-5-(4-hydroxybenzyl)-6-(D-ribitylimino)-5,6-dihydrouracil + S-Adenosyl-L-methionine <=> 7,8-Didemethyl-8-hydroxy-5-deazariboflavin + Ammonia + L-Methionine + 5'-Deoxyadenosine (R12162, EC 4.3.1.32). Catalysed by FO synthase: Tfu_2519.
(3) New starting compound: (2S)-2-Phospholactate <=> (2S)-Lactyl-2-diphospho-5'-guanosine. (2S)-2-Phospholactate + GTP <=> (2S)-Lactyl-2-diphospho-5'-guanosine + Diphosphate (R09397, EC 2.7.7.68). Catalysed by 2-phospho-L-lactate/phosphoenolpyruvate guanylyltransferase: Tfu_0629.
(4) (2S)-Lactyl-2-diphospho-5'-guanosine + 7,8-Didemethyl-8-hydroxy-5-deazariboflavin <=> Coenzyme F420-0. 7,8-Didemethyl-8-hydroxy-5-deazariboflavin + (2S)-Lactyl-2-diphospho-5'-guanosine <=> Coenzyme F420-0 + GMP (R09398, EC 2.7.8.28). Catalysed by LPPG:FO 2-phospho-L-lactate transferase: Tfu_2517.
(5) Coenzyme F420-0 <=> Coenzyme F420-1. Coenzyme F420-0 + GTP + L-Glutamate <=> Coenzyme F420-1 + GDP + Orthophosphate (R09399, EC 6.3.2.31). Catalysed by dehydro coenzyme F420 reductase / coenzyme F420-0:L-glutamate ligase / coenzyme F420-1:gamma-L-glutamate ligase: Tfu_2518.
(6) Coenzyme F420-1 <=> Coenzyme F420. Coenzyme F420-1 + GTP + L-Glutamate <=> Coenzyme F420 + GDP + Orthophosphate (R09400, EC 6.3.2.34). Catalysed by dehydro coenzyme F420 reductase / coenzyme F420-0:L-glutamate ligase / coenzyme F420-1:gamma-L-glutamate ligase: Tfu_2518.

Reaction sequence 50 (genes listed for only part of it)
(1) Sulfur-carrier protein <=> Adenylyl-[sulfur-carrier protein]. Reaction R07459. No gene is listed for this step.
(2) Adenylyl-[sulfur-carrier protein] <=> Thiocarboxy-[sulfur-carrier protein]. [Enzyme]-S-sulfanylcysteine + Adenylyl-[sulfur-carrier protein] + Reduced acceptor <=> AMP + Thiocarboxy-[sulfur-carrier protein] + [Enzyme]-cysteine + Acceptor (R07461, EC 2.8.1.4). Catalysed by tRNA uracil 4-sulfurtransferase: Tfu_1038.
(3) New starting compound: Glycine <=> Iminoglycine. Glycine + Oxygen <=> Iminoglycine + Hydrogen peroxide (R07463, EC 1.4.3.19). Catalysed by glycine oxidase: Tfu_1044.
(4) 1-Deoxy-D-xylulose 5-phosphate + Iminoglycine + Thiocarboxy-[sulfur-carrier protein] <=> 2-[(2R,5Z)-2-Carboxy-4-methylthiazol-5(2H)-ylidene]ethyl phosphate. 1-Deoxy-D-xylulose 5-phosphate + Iminoglycine + Thiocarboxy-[sulfur-carrier protein] <=> 2-[(2R,5Z)-2-Carboxy-4-methylthiazol-5(2H)-ylidene]ethyl phosphate + Sulfur-carrier protein + 2 H2O (R10247, EC 2.8.1.10). Catalysed by thiazole synthase: Tfu_1042.
(5) 2-[(2R,5Z)-2-Carboxy-4-methylthiazol-5(2H)-ylidene]ethyl phosphate <=> 2-(2-Carboxy-4-methylthiazol-5-yl)ethyl phosphate. Reaction R09977. No gene is listed for this step.
(6) New starting compound: Aminoimidazole ribotide <=> 4-Amino-2-methyl-5-(phosphooxymethyl)pyrimidine. Reaction R03472. No gene is listed for this step.
(7) 4-Amino-2-methyl-5-(phosphooxymethyl)pyrimidine <=> 4-Amino-5-hydroxymethyl-2-methylpyrimidine diphosphate. ATP + 4-Amino-2-methyl-5-(phosphooxymethyl)pyrimidine <=> ADP + 4-Amino-5-hydroxymethyl-2-methylpyrimidine diphosphate (R04509, EC 2.7.4.7). Catalysed by hydroxymethylpyrimidine/phosphomethylpyrimidine kinase: Tfu_2250.
(8) 4-Amino-5-hydroxymethyl-2-methylpyrimidine diphosphate + 2-(2-Carboxy-4-methylthiazol-5-yl)ethyl phosphate <=> Thiamin monophosphate. 4-Amino-5-hydroxymethyl-2-methylpyrimidine diphosphate + 2-(2-Carboxy-4-methylthiazol-5-yl)ethyl phosphate <=> Thiamin monophosphate + Diphosphate + CO2 (R10712, EC 2.5.1.3). Catalysed by thiamine-phosphate pyrophosphorylase: Tfu_1046.
(9) Thiamin monophosphate <=> Thiamin diphosphate. ATP + Thiamin monophosphate <=> ADP + Thiamin diphosphate (R00617, EC 2.7.4.16). Catalysed by thiamine-monophosphate kinase: Tfu_0643.

Reaction sequence 51 (genes listed for only part of it)
(1) Oxaloacetate + Propanoyl-CoA <=> 2-Methylcitrate. Reaction R00931. No gene is listed for this step.
(2) 2-Methylcitrate <=> 2-Methyl-trans-aconitate. Reaction R11263. No gene is listed for this step.
(3) 2-Methyl-trans-aconitate <=> (Z)-But-2-ene-1,2,3-tricarboxylate. Reaction R11264. No gene is listed for this step.
(4) (Z)-But-2-ene-1,2,3-tricarboxylate <=> (2S,3R)-3-Hydroxybutane-1,2,3-tricarboxylate. (2S,3R)-3-Hydroxybutane-1,2,3-tricarboxylate <=> (Z)-But-2-ene-1,2,3-tricarboxylate + H2O (R04425, EC 4.2.1.99). Catalysed by aconitate hydratase A / 2-methylisocitrate dehydratase: Tfu_1925.
(5) (2S,3R)-3-Hydroxybutane-1,2,3-tricarboxylate <=> Succinate. (2S,3R)-3-Hydroxybutane-1,2,3-tricarboxylate <=> Pyruvate + Succinate (R00409, EC 4.1.3.30). Catalysed by isocitrate/methylisocitrate lyase: Tfu_1377.
(6) Succinate <=> Fumarate. Reaction R02164 (Tfu_2452, Tfu_2451, Tfu_2453), as in step 8 of reaction sequence 1.
(7) Fumarate <=> (S)-Malate. Reaction R01082 (Tfu_0459), as in step 9 of reaction sequence 1.
(8) (S)-Malate <=> Oxaloacetate. Reaction R00342 (Tfu_0092), as in step 10 of reaction sequence 1.

Reaction sequence 52
(1) L-Valine <=> 3-Methyl-2-oxobutanoic acid. Reaction R01214 (Tfu_0616, Tfu_2112), as in step 5 of reaction sequence 3.
(2) 3-Methyl-2-oxobutanoic acid <=> 2-Dehydropantoate. 5,10-Methylenetetrahydrofolate + 3-Methyl-2-oxobutanoic acid + H2O <=> Tetrahydrofolate + 2-Dehydropantoate (R01226, EC 2.1.2.11). Catalysed by 3-methyl-2-oxobutanoate hydroxymethyltransferase: Tfu_0981.

Name of this pathway: Metabolic pathways - Thermobifida fusca
KEGG pathway tfu01100
